EMBL GEMs Bacteroides luti DSM 26991: Cell Envelope Biosynthesis
Organism: Bacteroides luti DSM 26991
118 reactions and 32 genes.
The model file names no subsystems; reactions are grouped by the subsystem or pathway that their identifiers have in BiGG, VMH, KEGG or MetaCyc, so a group may be only a fragment of its pathway.

- Acetoacetyl-ACP + H+ + NADPH <-> (3R)-3-Hydroxyacyl-[acyl-carrier protein] + NADP+ in the cytosol. 3-oxoacyl-[acyl-carrier-protein] reductase (n-C4:0) (EC 1.1.1.100), encoded by WP_073399369.1 or WP_073399924.1 or WP_073401804.1 or WP_073403106.1.
- (3R)-3-Hydroxyacyl-[acyl-carrier protein] -> But-2-enoyl-[acyl-carrier protein] + H2O in the cytosol. 3-hydroxyacyl-[acyl-carrier-protein] dehydratase (n-C4:0) (EC 4.2.1.58), no gene assigned.
- But-2-enoyl-[acyl-carrier protein] + H+ + NADH -> Butyryl-ACP (n-C4:0ACP) + NAD+ in the cytosol. Enoyl-[acyl-carrier-protein] reductase (NADH) (n-C4:0) (EC 2.3.1.-), encoded by WP_073403049.1 or WP_073404311.1.
- Butyryl-ACP (n-C4:0ACP) + H+ + Malonyl-[acyl-carrier protein] -> 3-Oxohexanoyl-[acyl-carrier protein] + Acyl carrier protein + CO2 in the cytosol. 3-oxoacyl-[acyl-carrier-protein] synthase (n-C6:0) (EC 2.3.1.86), encoded by WP_073400608.1 or WP_073403507.1.
- 3-Oxohexanoyl-[acyl-carrier protein] + H+ + NADPH <-> (R)-3-Hydroxyhexanoyl-[acyl-carrier protein] + NADP+ in the cytosol. 3-oxoacyl-[acyl-carrier-protein] reductase (n-C6:0) (EC 2.3.1.86), encoded by WP_073399369.1 or WP_073399924.1 or WP_073401804.1 or WP_073403106.1.
- (R)-3-Hydroxyhexanoyl-[acyl-carrier protein] -> H2O + Trans-Hex-2-enoyl-[acyl-carrier protein] in the cytosol. 3-hydroxyacyl-[acyl-carrier-protein] dehydratase (n-C6:0) (EC 4.2.1.59), no gene assigned.
- H+ + NADH + Trans-Hex-2-enoyl-[acyl-carrier protein] -> Hexanoyl-ACP (n-C6:0ACP) + NAD+ in the cytosol. Enoyl-[acyl-carrier-protein] reductase (NADH) (n-C6:0) (EC 2.3.1.-), encoded by WP_073403049.1 or WP_073404311.1.
- H+ + Hexanoyl-ACP (n-C6:0ACP) + Malonyl-[acyl-carrier protein] -> 3-Oxooctanoyl-[acyl-carrier protein] + Acyl carrier protein + CO2 in the cytosol. 3-oxoacyl-[acyl-carrier-protein] synthase (n-C8:0) (EC 2.3.1.86), encoded by WP_073400608.1 or WP_073403507.1.
- 3-Oxooctanoyl-[acyl-carrier protein] + H+ + NADPH <-> (R)-3-Hydroxyoctanoyl-[acyl-carrier protein] + NADP+ in the cytosol. 3-oxoacyl-[acyl-carrier-protein] reductase (n-C8:0) (EC 2.3.1.86), encoded by WP_073399369.1 or WP_073399924.1 or WP_073401804.1 or WP_073403106.1.
- (R)-3-Hydroxyoctanoyl-[acyl-carrier protein] -> H2O + Trans-Oct-2-enoyl-[acyl-carrier protein] in the cytosol. 3-hydroxyacyl-[acyl-carrier-protein] dehydratase (n-C8:0) (EC 4.2.1.59), no gene assigned.
- H+ + NADH + Trans-Oct-2-enoyl-[acyl-carrier protein] -> NAD+ + Octanoyl-ACP (n-C8:0ACP) in the cytosol. Enoyl-[acyl-carrier-protein] reductase (NADH) (n-C8:0) (EC 2.3.1.-), encoded by WP_073403049.1 or WP_073404311.1.
- H+ + Malonyl-[acyl-carrier protein] + Octanoyl-ACP (n-C8:0ACP) -> 3-Oxodecanoyl-[acyl-carrier protein] + Acyl carrier protein + CO2 in the cytosol. 3-oxoacyl-[acyl-carrier-protein] synthase (n-C10:0) (EC 2.3.1.86), encoded by WP_073400608.1 or WP_073403507.1.
- 3-Oxodecanoyl-[acyl-carrier protein] + H+ + NADPH <-> (R)-3-Hydroxydecanoyl-[acyl-carrier protein] + NADP+ in the cytosol. 3-oxoacyl-[acyl-carrier-protein] reductase (n-C10:0) (EC 2.3.1.86), encoded by WP_073399369.1 or WP_073399924.1 or WP_073401804.1 or WP_073403106.1.
- (R)-3-Hydroxydecanoyl-[acyl-carrier protein] -> H2O + Trans-Dec-2-enoyl-[acyl-carrier protein] in the cytosol. 3-hydroxyacyl-[acyl-carrier-protein] dehydratase (n-C10:0) (EC 4.2.1.59), no gene assigned.
- H+ + NADH + Trans-Dec-2-enoyl-[acyl-carrier protein] -> Decanoyl-ACP (n-C10:0ACP) + NAD+ in the cytosol. Enoyl-[acyl-carrier-protein] reductase (NADH) (n-C10:0) (EC 2.3.1.-), encoded by WP_073403049.1 or WP_073404311.1.
- Decanoyl-ACP (n-C10:0ACP) + H+ + Malonyl-[acyl-carrier protein] -> 3-Oxododecanoyl-[acyl-carrier protein] + Acyl carrier protein + CO2 in the cytosol. 3-oxoacyl-[acyl-carrier-protein] synthase (n-C12:0) (EC 2.3.1.86), encoded by WP_073400608.1 or WP_073403507.1.
- 3-Oxododecanoyl-[acyl-carrier protein] + H+ + NADPH <-> (R)-3-Hydroxydodecanoyl-[acyl-carrier protein] + NADP+ in the cytosol. 3-oxoacyl-[acyl-carrier-protein] reductase (n-C12:0) (EC 2.3.1.86), encoded by WP_073399369.1 or WP_073399924.1 or WP_073401804.1 or WP_073403106.1.
- (R)-3-Hydroxydodecanoyl-[acyl-carrier protein] -> H2O + Trans-Dodec-2-enoyl-[acyl-carrier protein] in the cytosol. 3-hydroxyacyl-[acyl-carrier-protein] dehydratase (n-C12:0) (EC 4.2.1.59), no gene assigned.
- H+ + NADH + Trans-Dodec-2-enoyl-[acyl-carrier protein] -> Dodecanoyl-ACP (n-C12:0ACP) + NAD+ in the cytosol. Enoyl-[acyl-carrier-protein] reductase (NADH) (n-C12:0) (EC 2.3.1.-), encoded by WP_073403049.1 or WP_073404311.1.
- Dodecanoyl-ACP (n-C12:0ACP) + H+ + Malonyl-[acyl-carrier protein] -> 3-Oxotetradecanoyl-[acyl-carrier protein] + Acyl carrier protein + CO2 in the cytosol. 3-oxoacyl-[acyl-carrier-protein] synthase (n-C14:0) (EC 2.3.1.86), encoded by WP_073400608.1 or WP_073403507.1.
- 3-Oxotetradecanoyl-[acyl-carrier protein] + H+ + NADPH <-> (R)-3-Hydroxytetradecanoyl-[acyl-carrier protein] + NADP+ in the cytosol. 3-oxoacyl-[acyl-carrier-protein] reductase (n-C14:0) (EC 2.3.1.86), encoded by WP_073399369.1 or WP_073399924.1 or WP_073401804.1 or WP_073403106.1.
- (R)-3-Hydroxytetradecanoyl-[acyl-carrier protein] -> H2O + Trans-Tetradec-2-enoyl-[acyl-carrier protein] in the cytosol. 3-hydroxyacyl-[acyl-carrier-protein] dehydratase (n-C14:0) (EC 4.2.1.59), no gene assigned.
- H+ + NADH + Trans-Tetradec-2-enoyl-[acyl-carrier protein] -> Myristoyl-ACP (n-C14:0ACP) + NAD+ in the cytosol. Enoyl-[acyl-carrier-protein] reductase (NADH) (n-C14:0) (EC 2.3.1.-), encoded by WP_073403049.1 or WP_073404311.1.
- H+ + Malonyl-[acyl-carrier protein] + Myristoyl-ACP (n-C14:0ACP) -> 3-Oxohexadecanoyl-[acyl-carrier protein] + Acyl carrier protein + CO2 in the cytosol. 3-oxoacyl-[acyl-carrier-protein] synthase (n-C16:0) (EC 2.3.1.86), encoded by WP_073400608.1 or WP_073403507.1.
- 3-Oxohexadecanoyl-[acyl-carrier protein] + H+ + NADPH <-> R-3-hydroxypalmitoyl-[acyl-carrier protein] + NADP+ in the cytosol. 3-oxoacyl-[acyl-carrier-protein] reductase (n-C16:0) (EC 2.3.1.86), encoded by WP_073399369.1 or WP_073399924.1 or WP_073401804.1 or WP_073403106.1.
- R-3-hydroxypalmitoyl-[acyl-carrier protein] -> H2O + Trans-Hexadec-2-enoyl-[acyl-carrier protein] in the cytosol. 3-hydroxyacyl-[acyl-carrier-protein] dehydratase (n-C16:0) (EC 4.2.1.59), no gene assigned.
- H+ + NADH + Trans-Hexadec-2-enoyl-[acyl-carrier protein] -> NAD+ + Palmitoyl-ACP (n-C16:0ACP) in the cytosol. Enoyl-[acyl-carrier-protein] reductase (NADH) (n-C16:0) (EC 1.3.1.9), encoded by WP_073403049.1 or WP_073404311.1.
- H+ + Malonyl-[acyl-carrier protein] + Palmitoyl-ACP (n-C16:0ACP) -> 3-Oxooctadecanoyl-[acyl-carrier protein] + Acyl carrier protein + CO2 in the cytosol. 3-oxoacyl-[acyl-carrier-protein] synthase (n-C18:0) (EC 2.3.1.41), encoded by WP_073400608.1 or WP_073403507.1.
- 3-Oxooctadecanoyl-[acyl-carrier protein] + H+ + NADPH <-> (R)-3-Hydroxyoctadecanoyl-[acyl-carrier protein] + NADP+ in the cytosol. 3-oxoacyl-[acyl-carrier-protein] reductase (n-C18:0) (EC 1.1.1.100), encoded by WP_073399369.1 or WP_073399924.1 or WP_073401804.1 or WP_073403106.1.
- (R)-3-Hydroxyoctadecanoyl-[acyl-carrier protein] -> H2O + Trans-octadec-2-enoyl-[acyl-carrier protein] in the cytosol. 3-hydroxyacyl-[acyl-carrier-protein] dehydratase (n-C18:0) (EC 4.2.1.61), no gene assigned.
- H+ + NADH + Trans-octadec-2-enoyl-[acyl-carrier protein] -> NAD+ + Octadecanoyl-ACP (n-C18:0ACP) in the cytosol. Enoyl-[acyl-carrier-protein] reductase (NADH) (n-C18:0) (EC 1.3.1.9), encoded by WP_073403049.1 or WP_073404311.1.
- H+ + NADPH + Trans-octadec-2-enoyl-[acyl-carrier protein] -> NADP+ + Octadecanoyl-ACP (n-C18:0ACP) in the cytosol. Enoyl-[acyl-carrier-protein] reductase (NADPH) (n-C18:0) (EC 1.3.1.10), encoded by WP_073403049.1.
- Acyl carrier protein + ATP + Tetradecanoate (n-C14:0) -> AMP + Myristoyl-ACP (n-C14:0ACP) + Diphosphate in the cytosol. Acyl-[acyl-carrier-protein] synthetase (n-C14:0) (EC 6.2.1.20), encoded by WP_073401846.1.
- Acyl carrier protein + ATP + Tetradecenoate (n-C14:1) -> AMP + Diphosphate + Cis-tetradec-7-enoyl-[acyl-carrier protein] (n-C14:1) in the cytosol. Acyl-[acyl-carrier-protein] synthetase  (n-C14:1) (EC 6.2.1.20), encoded by WP_073401846.1.
- H+ + Malonyl-[acyl-carrier protein] + Cis-tetradec-7-enoyl-[acyl-carrier protein] (n-C14:1) -> 3-oxo-cis-palm-9-eoyl-[acyl-carrier protein] + Acyl carrier protein + CO2 in the cytosol. 3-oxoacyl-[acyl-carrier-protein] synthase (n-C16:1) (EC 2.3.1.41), encoded by WP_073400608.1 or WP_073403507.1.
- 3-oxo-cis-palm-9-eoyl-[acyl-carrier protein] + H+ + NADPH -> (R)-3-hydroxy-cis-palm-9-eoyl-[acyl-carrier protein] + NADP+ in the cytosol. 3-oxoacyl-[acyl-carrier-protein] reductase (n-C16:1) (EC 1.1.1.100), encoded by WP_073399369.1 or WP_073399924.1 or WP_073401804.1 or WP_073403106.1.
- (R)-3-hydroxy-cis-palm-9-eoyl-[acyl-carrier protein] -> H2O + Trans-3-cis-9-palmitoleoyl-[acyl-carrier protein] in the cytosol. 3-hydroxyacyl-[acyl-carrier-protein] dehydratase (n-C16:1) (EC 4.2.1.61), no gene assigned.
- H+ + NADH + Trans-3-cis-9-palmitoleoyl-[acyl-carrier protein] -> Cis-hexadec-9-enoyl-[acyl-carrier protein] (n-C16:1) + NAD+ in the cytosol. Enoyl-[acyl-carrier-protein] reductase (NADH) (n-C16:1) (EC 1.3.1.9), encoded by WP_073403049.1 or WP_073404311.1.
- H+ + Cis-hexadec-9-enoyl-[acyl-carrier protein] (n-C16:1) + Malonyl-[acyl-carrier protein] -> 3-oxo-cis-vacc-11-enoyl-[acyl-carrier protein] + Acyl carrier protein + CO2 in the cytosol. 3-oxoacyl-[acyl-carrier-protein] synthase (n-C18:1) (EC 2.3.1.179), encoded by WP_073400608.1 or WP_073403507.1.
- 3-oxo-cis-vacc-11-enoyl-[acyl-carrier protein] + H+ + NADPH -> (R)-3-hydroxy-cis-vacc-11-enoyl-[acyl-carrier protein] + NADP+ in the cytosol. 3-oxoacyl-[acyl-carrier-protein] reductase (n-C18:1) (EC 1.1.1.100), encoded by WP_073399369.1 or WP_073399924.1 or WP_073401804.1 or WP_073403106.1.
- (R)-3-hydroxy-cis-vacc-11-enoyl-[acyl-carrier protein] -> H2O + Trans-3-cis-11-vacceoyl-[acyl-carrier protein] in the cytosol. 3-hydroxyacyl-[acyl-carrier-protein] dehydratase (n-C18:1) (EC 4.2.1.61), no gene assigned.
- H+ + NADH + Trans-3-cis-11-vacceoyl-[acyl-carrier protein] -> NAD+ + Cis-octadec-11-enoyl-[acyl-carrier protein] (n-C18:1) in the cytosol. Enoyl-[acyl-carrier-protein] reductase (NADH) (n-C18:1) (EC 1.3.1.9), encoded by WP_073403049.1 or WP_073404311.1.
- H+ + NADPH + Trans-3-cis-11-vacceoyl-[acyl-carrier protein] -> NADP+ + Cis-octadec-11-enoyl-[acyl-carrier protein] (n-C18:1) in the cytosol. Enoyl-[acyl-carrier-protein] reductase (NADPH) (n-C18:1) (EC 1.3.1.10), encoded by WP_073403049.1.
- Acyl carrier protein + ATP + Hexadecanoate (n-C16:0) -> AMP + Palmitoyl-ACP (n-C16:0ACP) + Diphosphate in the cytosol. Acyl-[acyl-carrier-protein] synthetase  (n-C16:0) (EC 6.2.1.20), encoded by WP_073401846.1.
- Acyl carrier protein + ATP + Hexadecenoate (n-C16:1) -> AMP + Cis-hexadec-9-enoyl-[acyl-carrier protein] (n-C16:1) + Diphosphate in the cytosol. Acyl-[acyl-carrier-protein] synthetase  (n-C16:1), encoded by WP_073401846.1.
- Acyl carrier protein + ATP + Octadecenoate (n-C18:1) -> AMP + Cis-octadec-11-enoyl-[acyl-carrier protein] (n-C18:1) + Diphosphate in the cytosol. Acyl-[acyl-carrier-protein] synthetase  (n-C18:1), encoded by WP_073401846.1.
- Acyl carrier protein + ATP + Octadecanoate (n-C18:0) -> AMP + Octadecanoyl-ACP (n-C18:0ACP) + Diphosphate in the cytosol. Acyl-[acyl-carrier-protein] synthetase  (n-C18:0) (EC 6.2.1.20), encoded by WP_073401846.1.
- Acyl carrier protein + ATP + Dodecanoate (n-C12:0) -> AMP + Dodecanoyl-ACP (n-C12:0ACP) + Diphosphate in the cytosol. Acyl-[acyl-carrier-protein] synthetase  (n-C12:0) (EC 6.2.1.), encoded by WP_073401846.1.
- Acyl carrier protein + ATP + Decanoate (n-C10:0) -> AMP + Decanoyl-ACP (n-C10:0ACP) + Diphosphate in the cytosol. Acyl-[acyl-carrier-protein] synthetase  (n-C10:0) (EC 6.2.1.20), encoded by WP_073401846.1.
- Acyl carrier protein + ATP + Octanoate (n-C8:0) -> AMP + Octanoyl-ACP (n-C8:0ACP) + Diphosphate in the cytosol. Acyl-[acyl-carrier-protein] synthetase  (n-C8:0) (EC 6.2.1.), encoded by WP_073401846.1.
- H+ + NADPH + Trans-3-cis-9-palmitoleoyl-[acyl-carrier protein] -> Cis-hexadec-9-enoyl-[acyl-carrier protein] (n-C16:1) + NADP+ in the cytosol. Enoyl-[acyl-carrier-protein] reductase (NADPH) (n-C16:1) (EC 1.3.1.10), encoded by WP_073403049.1.
- H2O + Cis-tetradec-7-enoyl-[acyl-carrier protein] (n-C14:1) -> Acyl carrier protein + H+ + Tetradecenoate (n-C14:1) in the cytosol. Fatty-acyl-ACP hydrolase (EC 3.1.2.14), no gene assigned.
- H+ + NADPH + Trans-Hexadec-2-enoyl-[acyl-carrier protein] -> NADP+ + Palmitoyl-ACP (n-C16:0ACP) in the cytosol. Enoyl-[acyl-carrier-protein] reductase (NADPH) (n-C16:0) (EC 1.3.1.10), encoded by WP_073403049.1.
- H+ + NADPH + Trans-Tetradec-2-enoyl-[acyl-carrier protein] -> Myristoyl-ACP (n-C14:0ACP) + NADP+ in the cytosol. Enoyl-[acyl-carrier-protein] reductase (NADPH) (n-C14:0) (EC 2.3.1.86), encoded by WP_073403049.1.
- H+ + NADPH + Trans-Dodec-2-enoyl-[acyl-carrier protein] -> Dodecanoyl-ACP (n-C12:0ACP) + NADP+ in the cytosol. Enoyl-[acyl-carrier-protein] reductase (NADPH) (n-C12:0) (EC 2.3.1.86), encoded by WP_073403049.1.
- H+ + NADPH + Trans-Dec-2-enoyl-[acyl-carrier protein] -> Decanoyl-ACP (n-C10:0ACP) + NADP+ in the cytosol. Enoyl-[acyl-carrier-protein] reductase (NADPH) (n-C10:0) (EC 2.3.1.86), encoded by WP_073403049.1.
- Trans-Dec-2-enoyl-[acyl-carrier protein] <-> Cis-dec-3-enoyl-[acyl-carrier protein] (n-C10:1) in the cytosol. Trans-2-decenoyl-ACP isomerase, no gene assigned.
- Cis-dec-3-enoyl-[acyl-carrier protein] (n-C10:1) + H+ + Malonyl-[acyl-carrier protein] -> 3-oxo-cis-dodec-5-enoyl-[acyl-carrier protein] + Acyl carrier protein + CO2 in the cytosol. 3-oxoacyl-[acyl-carrier-protein] synthase (n-C12:1) (EC 2.3.1.41), encoded by WP_073400608.1 or WP_073403507.1.
- 3-oxo-cis-dodec-5-enoyl-[acyl-carrier protein] + H+ + NADPH -> (R)-3-hydroxy-cis-dodec-5-enoyl-[acyl-carrier protein] + NADP+ in the cytosol. 3-oxoacyl-[acyl-carrier-protein] reductase (n-C12:1) (EC 1.1.1.100), encoded by WP_073399369.1 or WP_073399924.1 or WP_073401804.1 or WP_073403106.1.
- (R)-3-hydroxy-cis-dodec-5-enoyl-[acyl-carrier protein] -> H2O + Trans-3-cis-5-dodecenoyl-[acyl-carrier protein] in the cytosol. 3-hydroxyacyl-[acyl-carrier-protein] dehydratase (n-C12:1) (EC 4.2.1.61), no gene assigned.
- H+ + NADH + Trans-3-cis-5-dodecenoyl-[acyl-carrier protein] -> Cis-dodec-5-enoyl-[acyl-carrier protein] (n-C12:1) + NAD+ in the cytosol. Enoyl-[acyl-carrier-protein] reductase (NADH) (n-C12:1) (EC 1.3.1.9), encoded by WP_073403049.1 or WP_073404311.1.
- Cis-dodec-5-enoyl-[acyl-carrier protein] (n-C12:1) + H+ + Malonyl-[acyl-carrier protein] -> 3-oxo-cis-myristol-7-eoyl-[acyl-carrier protein] + Acyl carrier protein + CO2 in the cytosol. 3-oxoacyl-[acyl-carrier-protein] synthase (n-C14:1) (EC 2.3.1.41), encoded by WP_073400608.1 or WP_073403507.1.
- 3-oxo-cis-myristol-7-eoyl-[acyl-carrier protein] + H+ + NADPH -> (R)-3-hydroxy-cis-myristol-7-eoyl-[acyl-carrier protein] + NADP+ in the cytosol. 3-oxoacyl-[acyl-carrier-protein] reductase (n-C14:1) (EC 1.1.1.100), encoded by WP_073399369.1 or WP_073399924.1 or WP_073401804.1 or WP_073403106.1.
- (R)-3-hydroxy-cis-myristol-7-eoyl-[acyl-carrier protein] -> H2O + Trans-3-cis-7-myristoleoyl-[acyl-carrier protein] in the cytosol. 3-hydroxyacyl-[acyl-carrier-protein] dehydratase (n-C14:1) (EC 4.2.1.61), no gene assigned.
- H+ + NADH + Trans-3-cis-7-myristoleoyl-[acyl-carrier protein] -> NAD+ + Cis-tetradec-7-enoyl-[acyl-carrier protein] (n-C14:1) in the cytosol. Enoyl-[acyl-carrier-protein] reductase (NADH) (n-C14:1) (EC 1.3.1.9), encoded by WP_073403049.1 or WP_073404311.1.
- H+ + NADPH + Trans-3-cis-7-myristoleoyl-[acyl-carrier protein] -> NADP+ + Cis-tetradec-7-enoyl-[acyl-carrier protein] (n-C14:1) in the cytosol. Enoyl-[acyl-carrier-protein] reductase (NADPH) (n-C14:1) (EC 1.3.1.10), encoded by WP_073403049.1.
- H+ + NADPH + Trans-3-cis-5-dodecenoyl-[acyl-carrier protein] -> Cis-dodec-5-enoyl-[acyl-carrier protein] (n-C12:1) + NADP+ in the cytosol. Enoyl-[acyl-carrier-protein] reductase (NADPH) (n-C12:1) (EC 1.3.1.10), encoded by WP_073403049.1.
- H+ + NADPH + Trans-Oct-2-enoyl-[acyl-carrier protein] -> NADP+ + Octanoyl-ACP (n-C8:0ACP) in the cytosol. Enoyl-[acyl-carrier-protein] reductase (NADPH) (n-C8:0) (EC 2.3.1.86), encoded by WP_073403049.1.
- H+ + NADPH + Trans-Hex-2-enoyl-[acyl-carrier protein] -> Hexanoyl-ACP (n-C6:0ACP) + NADP+ in the cytosol. Enoyl-[acyl-carrier-protein] reductase (NADPH) (n-C6:0) (EC 2.3.1.86), encoded by WP_073403049.1.
- But-2-enoyl-[acyl-carrier protein] + H+ + NADPH -> Butyryl-ACP (n-C4:0ACP) + NADP+ in the cytosol. Enoyl-[acyl-carrier-protein] reductase (NADPH) (n-C4:0) (EC 2.3.1.86), encoded by WP_073403049.1.
- 2 D-Alanine + ATP <-> ADP + D-Alanyl-D-alanine + H+ + Phosphate in the cytosol. D-alanine-D-alanine ligase (reversible) (EC 6.3.2.4), encoded by WP_073403644.1.
- D-Alanyl-D-alanine + ATP + UDP-N-acetylmuramoyl-L-alanyl-D-gamma-glutamyl-meso-2,6-diaminopimelate -> ADP + H+ + Phosphate + UDP-N-acetylmuramoyl-L-alanyl-D-glutamyl-meso-2,6-diaminopimeloyl-D-alanyl-D-alanine in the cytosol. UDP-N-acetylmuramoyl-L-alanyl-D-glutamyl-meso-2,6-diaminopimeloyl-D-alanyl-D-alanine synthetase (EC 6.3.2.10), encoded by WP_073400813.1.
- Undecaprenyl phosphate + UDP-N-acetylmuramoyl-L-alanyl-D-glutamyl-meso-2,6-diaminopimeloyl-D-alanyl-D-alanine -> Undecaprenyl-diphospho-N-acetylmuramoyl-L-alanyl-D-glutamyl-meso-2,6-diaminopimeloyl-D-alanyl-D-alanine + UMP in the cytosol. Phospho-N-acetylmuramoyl-pentapeptide-transferase (meso-2,6-diaminopimelate) (EC 2.7.8.13), encoded by WP_073400770.1.
- UDP-N-acetyl-D-glucosamine + Undecaprenyl-diphospho-N-acetylmuramoyl-L-alanyl-D-glutamyl-meso-2,6-diaminopimeloyl-D-alanyl-D-alanine -> H+ + Undecaprenyl-diphospho-N-acetylmuramoyl-(N-acetylglucosamine)-L-ala-D-glu-meso-2,6-diaminopimeloyl-D-ala-D-ala + UDP in the cytosol. UDP-N-acetylglucosamine-N-acetylmuramyl-(pentapeptide)pyrophosphoryl-undecaprenol N-acetylglucosamine transferase (EC 2.4.1.227), encoded by WP_073400764.1.
- ATP [cytosol] + CoA [cytosol] + Decanoate (n-C10:0) [periplasm] + H+ [periplasm] -> AMP [cytosol] + Decanoyl-CoA (n-C10:0CoA) [cytosol] + H+ [cytosol] + Diphosphate [cytosol]. Fatty-acid-CoA ligase (decanoate transport via vectoral Co-A coupling), encoded by WP_073400099.1 or WP_073400693.1 or WP_073402846.1.
- Decanoyl-CoA (n-C10:0CoA) + H2O -> CoA + Decanoate (n-C10:0) + H+ in the cytosol. Fatty-acid-CoA thioesterase (decanoate) (EC 3.1.2.2), no gene assigned.
- ATP [cytosol] + CoA [cytosol] + Dodecanoate (n-C12:0) [periplasm] + H+ [periplasm] -> AMP [cytosol] + Dodecanoyl-CoA (n-C12:0CoA) [cytosol] + H+ [cytosol] + Diphosphate [cytosol]. Fatty-acid-CoA ligase (dodecanoate transport via vectoral Co-A coupling), encoded by WP_073400099.1 or WP_073400693.1 or WP_073402846.1.
- Dodecanoyl-CoA (n-C12:0CoA) + H2O -> CoA + Dodecanoate (n-C12:0) + H+ in the cytosol. Fatty-acid-CoA thioesterase (dodecanoate) (EC 3.1.2.2), no gene assigned.
- ATP [cytosol] + CoA [cytosol] + H+ [periplasm] + Tetradecanoate (n-C14:0) [periplasm] -> AMP [cytosol] + H+ [cytosol] + Diphosphate [cytosol] + Tetradecanoyl-CoA (n-C14:0CoA) [cytosol]. Fatty-acid-CoA ligase (tetradecanoate transport via vectoral Co-A coupling), encoded by WP_073400099.1 or WP_073400693.1 or WP_073402846.1.
- H2O + Tetradecanoyl-CoA (n-C14:0CoA) -> CoA + H+ + Tetradecanoate (n-C14:0) in the cytosol. Fatty-acid-CoA thioesterase (tetradecanoate) (EC 3.1.2.2), no gene assigned.
- ATP [cytosol] + CoA [cytosol] + H+ [periplasm] + Tetradecenoate (n-C14:1) [periplasm] -> AMP [cytosol] + H+ [cytosol] + Diphosphate [cytosol] + Tetradecenoyl-CoA (n-C14:1CoA) [cytosol]. Fatty-acid-CoA ligase (tetradecenoate transport via vectoral Co-A coupling), encoded by WP_073400099.1 or WP_073402846.1.
- H2O + Tetradecenoyl-CoA (n-C14:1CoA) -> CoA + H+ + Tetradecenoate (n-C14:1) in the cytosol. Fatty-acid-CoA thioesterase (tetradecenoate), no gene assigned.
- ATP [cytosol] + CoA [cytosol] + H+ [periplasm] + Hexadecanoate (n-C16:0) [periplasm] -> AMP [cytosol] + H+ [cytosol] + Palmitoyl-CoA (n-C16:0CoA) [cytosol] + Diphosphate [cytosol]. Fatty-acid-CoA ligase (hexadecanoate transport via vectoral Co-A coupling), encoded by WP_073400099.1 or WP_073400693.1 or WP_073402846.1.
- H2O + Palmitoyl-CoA (n-C16:0CoA) -> CoA + H+ + Hexadecanoate (n-C16:0) in the cytosol. Fatty-acid-CoA thioesterase (hexadecanoate) (EC 3.1.2.22), no gene assigned.
- ATP [cytosol] + CoA [cytosol] + H+ [periplasm] + Hexadecenoate (n-C16:1) [periplasm] -> AMP [cytosol] + H+ [cytosol] + Hexadecenoyl-CoA (n-C16:1CoA) [cytosol] + Diphosphate [cytosol]. Fatty-acid-CoA ligase (hexadecenoate transport via vectoral Co-A coupling), encoded by WP_073400099.1 or WP_073402846.1.
- H2O + Hexadecenoyl-CoA (n-C16:1CoA) -> CoA + H+ + Hexadecenoate (n-C16:1) in the cytosol. Fatty-acid-CoA thioesterase (hexadecenoate), no gene assigned.
- ATP [cytosol] + CoA [cytosol] + H+ [periplasm] + Octadecanoate (n-C18:0) [periplasm] -> AMP [cytosol] + H+ [cytosol] + Diphosphate [cytosol] + Stearoyl-CoA (n-C18:0CoA) [cytosol]. Fatty-acid-CoA ligase (octadecanoate transport via vectoral Co-A coupling), encoded by WP_073400099.1 or WP_073402846.1.
- ATP [cytosol] + CoA [cytosol] + H+ [periplasm] + Octadecenoate (n-C18:1) [periplasm] -> AMP [cytosol] + H+ [cytosol] + Octadecenoyl-CoA (n-C18:1CoA) [cytosol] + Diphosphate [cytosol]. Fatty-acid-CoA ligase (octadecenoate transport via vectoral Co-A coupling), encoded by WP_073400099.1 or WP_073402846.1.
- H2O + Octadecenoyl-CoA (n-C18:1CoA) -> CoA + H+ + Octadecenoate (n-C18:1) in the cytosol. Fatty-acid-CoA thioesterase (octadecenoate), no gene assigned.
- ATP [cytosol] + CoA [cytosol] + H+ [periplasm] + Hexanoate (n-C6:0) [periplasm] -> AMP [cytosol] + H+ [cytosol] + Hexanoyl-CoA (n-C6:0CoA) [cytosol] + Diphosphate [cytosol]. Fatty-acid-CoA ligase (hexanoate transport via vectoral Co-A coupling), encoded by WP_073400099.1 or WP_073400693.1 or WP_073402846.1.
- ATP [cytosol] + CoA [cytosol] + H+ [periplasm] + Octanoate (n-C8:0) [periplasm] -> AMP [cytosol] + H+ [cytosol] + Octanoyl-CoA (n-C8:0CoA) [cytosol] + Diphosphate [cytosol]. Fatty-acid-CoA ligase (octanoate transport via vectoral Co-A coupling), encoded by WP_073400099.1 or WP_073400693.1 or WP_073402846.1.
- H2O + Octanoyl-CoA (n-C8:0CoA) -> CoA + H+ + Octanoate (n-C8:0) in the cytosol. Fatty-acid-CoA thioesterase (octanoate), no gene assigned.
- CTP + D-Glucose 1-phosphate + H+ <-> Diphosphate + CDP-glucose in the cytosol. Alpha-D-glucose cytidylyltransferase (EC 2.7.7.33), encoded by WP_073399269.1.
- CDP-glucose -> H2O + CDP-4-dehydro-6-deoxy-D-glucose in the cytosol. CDP glucose 4 6 dehydratase (EC 4.2.1.45), no gene assigned.
- H+ + NADH + CDP-4-dehydro-6-deoxy-D-glucose -> H2O + NAD+ + CDP-4-dehydro-3-6-dideoxy-D-glucose in the cytosol. CDP 4 dehydro 6 deoxyglucose reductase, no gene assigned.
- H+ + NADH + CDP-4-dehydro-3-6-dideoxy-D-glucose -> NAD+ + CDP-abequose in the cytosol. CDP abequose synthase, no gene assigned.
- CDP-abequose + Undecaprenyl diphosphate galactose-rhamnose-mannose -> CDP + H+ + Undecaprenyl diphosphate galactose-rhamnose-mannose-abequose in the cytosol. Abequosyl transferase, no gene assigned.
- Acetyl-CoA + Undecaprenyl diphosphate galactose-rhamnose-mannose-abequose -> CoA + Undecaprenyl diphosphate galactose-rhamnose-mannose-abequose-acetyl in the cytosol. O-antigen Acetyl-Transferase, no gene assigned.
- DTTP + D-Glucose 1-phosphate + H+ -> DTDPglucose + Diphosphate in the cytosol. Glucose-1-phosphate thymidylyltransferase (EC 2.7.7.24), encoded by WP_073399269.1 or WP_073401730.1.
- DTDPglucose -> DTDP-4-dehydro-6-deoxy-D-glucose + H2O in the cytosol. DTDPglucose 4,6-dehydratase (EC 4.2.1.46), encoded by WP_073401732.1.
- DTDP-4-dehydro-6-deoxy-D-glucose -> DTDP-4-dehydro-6-deoxy-L-mannose in the cytosol. DTDP-4-dehydrorhamnose 3,5-epimerase (EC 5.1.3.13), encoded by WP_073398632.1.
- DTDP-4-dehydro-6-deoxy-L-mannose + H+ + NADPH -> DTDP-L-rhamnose + NADP+ in the cytosol. DTDP-4-dehydrorhamnose reductase (EC 1.1.1.133), encoded by WP_073403263.1.
- DTDP-L-rhamnose + Undecaprenyl diphosphate galactose -> DTDP + H+ + Undecaprenyl diphosphate galactose-rhamnose in the cytosol. Rhamnosyl transferase, no gene assigned.
- GDP-D-mannose + Undecaprenyl diphosphate galactose-rhamnose -> GDP + H+ + Undecaprenyl diphosphate galactose-rhamnose-mannose in the cytosol. Mannosyl transferase, no gene assigned.
- D-Fructose 6-phosphate + L-Glutamine -> D-Glucosamine 6-phosphate + L-Glutamate in the cytosol. Glutamine-fructose-6-phosphate transaminase (EC 2.6.1.16), encoded by WP_073401235.1.
- D-Glutamate <-> L-Glutamate in the cytosol. Glutamate racemase (EC 5.1.1.3), encoded by WP_073402199.1.
- GDP + H+ + D-Mannose 1-phosphate -> GDP-D-mannose + Phosphate in the cytosol. Mannose-1-phosphate guanylyltransferase (GDP) (EC 2.7.7.22), encoded by WP_073402278.1.
- H2O + 1D-myo-Inositol 1-phosphate -> Myo-Inositol + Phosphate in the cytosol. Myo-inositol 1-phosphatase (EC 3.1.3.25), encoded by WP_073398701.1.
- N-Acetyl-D-glucosamine 1-phosphate + H+ + UTP -> Diphosphate + UDP-N-acetyl-D-glucosamine in the cytosol. UDP-N-acetylglucosamine diphosphorylase (EC 2.7.7.23), no gene assigned.
- Phosphoenolpyruvate + UDP-N-acetyl-D-glucosamine -> Phosphate + UDP-N-acetyl-3-O-(1-carboxyvinyl)-D-glucosamine in the cytosol. UDP-N-acetylglucosamine 1-carboxyvinyltransferase (EC 2.5.1.7), encoded by WP_073401758.1.
- H+ + NADPH + UDP-N-acetyl-3-O-(1-carboxyvinyl)-D-glucosamine -> NADP+ + UDP-N-acetylmuramate in the cytosol. UDP-N-acetylenolpyruvoylglucosamine reductase (EC 1.3.1.98), encoded by WP_073398992.1.
- L-Alanine + ATP + UDP-N-acetylmuramate -> ADP + H+ + Phosphate + UDP-N-acetylmuramoyl-L-alanine in the cytosol. UDP-N-acetylmuramoyl-L-alanine synthetase (EC 6.3.2.8), encoded by WP_073400940.1.
- ATP + D-Glutamate + UDP-N-acetylmuramoyl-L-alanine -> ADP + H+ + Phosphate + UDP-N-acetylmuramoyl-L-alanyl-D-glutamate in the cytosol. UDP-N-acetylmuramoyl-L-alanyl-D-glutamate synthetase (EC 6.3.2.9), encoded by WP_073400768.1.
- Meso-2,6-Diaminoheptanedioate + ATP + UDP-N-acetylmuramoyl-L-alanyl-D-glutamate -> ADP + H+ + Phosphate + UDP-N-acetylmuramoyl-L-alanyl-D-gamma-glutamyl-meso-2,6-diaminopimelate in the cytosol. UDP-N-acetylmuramoyl-L-alanyl-D-glutamyl-meso-2,6-diaminopimelate synthetase (EC 6.3.2.13), encoded by WP_073400772.1.
- H2O + Undecaprenyl diphosphate -> H+ + Phosphate + Undecaprenyl phosphate in the cytosol. Undecaprenyl-diphosphatase, encoded by WP_073400250.1.
- 2 H+ + Undecaprenyl phosphate + UDPgalactose -> UMP + Undecaprenyl diphosphate galactose in the cytosol. Undecaprenol-phosphate galactosephosphotransferase, no gene assigned.
- H2O + Undecaprenyl diphosphate -> H+ + Phosphate + Undecaprenyl phosphate in the extracellular space. Undecaprenyl-diphosphatase (periplasm), encoded by WP_073400250.1.
- H2O + 2 NAD+ + UDPglucose -> 3 H+ + 2 NADH + UDP-D-glucuronate in the cytosol. UDPglucose 6-dehydrogenase (EC 1.1.1.22), encoded by WP_073398631.1.

Genes: WP_073399369.1, WP_073399924.1, WP_073401804.1, WP_073403106.1, WP_073400608.1, WP_073403507.1, WP_073401846.1, WP_073403644.1, WP_073403049.1, WP_073404311.1, WP_073400099.1, WP_073400693.1, WP_073402846.1, WP_073399269.1, WP_073401730.1, WP_073401235.1, WP_073402199.1, WP_073402278.1, WP_073398701.1, WP_073400770.1, WP_073398632.1, WP_073403263.1, WP_073401732.1, WP_073400772.1, WP_073401758.1, WP_073400764.1, WP_073400768.1, WP_073400940.1, WP_073398992.1, WP_073400250.1, WP_073398631.1, WP_073400813.1